One subsystem of 1382922.3 (emmamglass/PATHGENN), a genome-scale metabolic model of Helicobacter pylori oki128: 45 reactions.
The model file names no subsystems; reactions are grouped by the subsystem or pathway that their identifiers have in BiGG, VMH, KEGG or MetaCyc, so a group may be only a fragment of its pathway.

- Folate [extracellular] <-> Folate [cytosol]. Folate Transport (Plasma Membrane), no gene assigned.
- L-Tryptophan [extracellular] <-> L-Tryptophan [cytosol]. tryptophan uptake, no gene assigned.
- 2 H+ [extracellular] + 2 L-Leucine [extracellular] <-> 2 H+ [cytosol] + 2 L-Leucine [cytosol]. Cotransport of L-leucine and H+, no gene assigned.
- Oxaloacetate [extracellular] + Citrate [extracellular] + H+ [extracellular] <-> Oxaloacetate [cytosol] + H+ [cytosol] + Citrate [cytosol]. JM_Cre_733, no gene assigned.
- 2-Oxoglutarate [extracellular] + Citrate [extracellular] <-> 2-Oxoglutarate [cytosol] + Citrate [cytosol]. Dicarboxylate/tricarboxylate carrier (akg:cit), no gene assigned.
- L-Valine [extracellular] + H2O [extracellular] + ATP [cytosol] -> ADP [cytosol] + Phosphate [cytosol] + H+ [cytosol] + L-Valine [cytosol]. Nonpolar-Amino-Acid-Transporting Atpase (EC 3.6.3.22), no gene assigned.
- Deoxycytidine [extracellular] <-> Deoxycytidine [cytosol]. deoxycytidine transport via diffusion (extracellular to periplasm), no gene assigned.
- Oxaloacetate [extracellular] + H+ [extracellular] + 2 Na+ [extracellular] <-> CO2 [cytosol] + Pyruvate [cytosol] + 2 Na+ [cytosol]. Oxaloacetate Decarboxylase (na pump), no gene assigned.
- Mg [extracellular] <-> Mg [cytosol]. magnesium transport in/out via permease (no H+) (EC 1.A.35.-.-), no gene assigned.
- 2 L-Phenylalanine [extracellular] + 2 H+ [extracellular] <-> 2 L-Phenylalanine [cytosol] + 2 H+ [cytosol]. Cotransport of L-phenylalanine and H+, no gene assigned.
- Nitrite [extracellular] + 3 methymenaquinol 7 [extracellular] + H+ [extracellular] <-> 3 methylmenaquinone 7 [cytosol] + 2 H2O [cytosol] + NH3 [cytosol]. Nitrite Reductase (EC 1.7.2.2), no gene assigned.
- Tetrathionate [extracellular] + methymenaquinol 7 [extracellular] <-> 2 H2S2O3 [cytosol] + methylmenaquinone 7 [cytosol]. Tetrathionate Reductase, no gene assigned.
- L-Tyrosine [extracellular] <-> L-Tyrosine [cytosol]. L-tyrosine transport via diffusion (extracellular to periplasm), no gene assigned.
- Guanosine [extracellular] <-> Guanosine [cytosol]. guanosine transport via diffusion (extracellular to periplasm), no gene assigned.
- Adenosine [extracellular] <-> Adenosine [cytosol]. adenosine transport via diffusion (extracellular to periplasm), no gene assigned.
- 2 NADPH [cytosol] + O2 [cytosol] + 14 H+ [cytosol] -> 2 H2O [extracellular] + 2 NADP [cytosol] + 12 H+ [extracellular]. Light_rxn_1, no gene assigned.
- L-Asparagine [extracellular] + H2O [extracellular] + ATP [cytosol] -> ADP [cytosol] + Phosphate [cytosol] + H+ [cytosol] + L-Asparagine [cytosol]. Atp Phosphohydrolase (Polar-Amino-Acid-Importing) (EC 3.6.3.21), no gene assigned.
- Phosphoenolpyruvate [cytosol] + D-Fructose [extracellular] -> Pyruvate [cytosol] + D-fructose-6-phosphate [cytosol]. Fructose transport via PEP:Pyr PTS (f6p generating) (periplasm), no gene assigned.
- N2 [extracellular] <-> N2 [cytosol]. Nitrogen exchange, diffusion, no gene assigned.
- Pyridoxol [extracellular] <-> Pyridoxol [cytosol]. Vitamin B6 Transport (Plasma Membrane), no gene assigned.
- Ca2+ [extracellular] + Na+ [extracellular] <-> Ca2+ [cytosol] + Na+ [cytosol]. calcium / sodium antiporter (1:1), no gene assigned.
- 2 L-Cysteine [extracellular] + 2 H+ [extracellular] <-> 2 H+ [cytosol] + 2 L-Cysteine [cytosol]. Cotransport of L-cysteine and H+, no gene assigned.
- 2 L-Alanine [extracellular] + 2 H+ [extracellular] <-> 2 L-Alanine [cytosol] + 2 H+ [cytosol]. Cotransport of L-alanine and H+, no gene assigned.
- 3 Phosphate [extracellular] + 3 ADP [cytosol] + 14 H+ [extracellular] <-> 3 H2O [cytosol] + 3 ATP [cytosol] + 11 H+ [cytosol]. Light_rxn_2, no gene assigned.
- Nicotinamide [extracellular] <-> Nicotinamide [cytosol]. Nicotinamide Transport, no gene assigned.
- L-Threonine [extracellular] + H2O [extracellular] + ATP [cytosol] -> ADP [cytosol] + Phosphate [cytosol] + H+ [cytosol] + L-Threonine [cytosol]. Atp Phosphohydrolase (Polar-Amino-Acid-Importing) (EC 3.6.3.21), no gene assigned.
- L-Proline [extracellular] + Na+ [extracellular] <-> L-Proline [cytosol] + Na+ [cytosol]. Na+/Proline-L Symporter, no gene assigned.
- Oxalate [extracellular] + 2 H+ [extracellular] <-> 2 H+ [cytosol] + Oxalate [cytosol]. Oxalate transport via proton symport, no gene assigned.
- 2 Cl- [extracellular] + H+ [extracellular] <-> H+ [cytosol] + 2 Cl- [cytosol]. Chloride/Proton Antiport, no gene assigned.
- BIOT [extracellular] <-> BIOT [cytosol]. TRANS-RXN0-240.cp, no gene assigned.
- Thiamin [extracellular] <-> Thiamin [cytosol]. Thiamine transport via diffusion (extracellular to periplasm), no gene assigned.
- 2 H+ [extracellular] + 2 L-Histidine [extracellular] <-> 2 L-Histidine [cytosol] + 2 H+ [cytosol]. Cotransport of L-histidine and H+, no gene assigned.
- 2 L-Methionine [extracellular] + 2 H+ [extracellular] <-> 2 L-Methionine [cytosol] + 2 H+ [cytosol]. Cotransport of L-methionine and H+, no gene assigned.
- Riboflavin [extracellular] <-> Riboflavin [cytosol]. Riboflavin permease, no gene assigned.
- L-Proline [extracellular] + H2O [extracellular] + ATP [cytosol] -> ADP [cytosol] + Phosphate [cytosol] + H+ [cytosol] + L-Proline [cytosol]. Nonpolar-Amino-Acid-Transporting Atpase (EC 3.6.3.22), no gene assigned.
- PAN [extracellular] + Na+ [extracellular] <-> PAN [cytosol] + Na+ [cytosol]. Pantothenate sodium symporter (periplasm), no gene assigned.
- Co2+ [extracellular] <-> Co2+ [cytosol]. cobalt (Co+2) transport via diffusion (extracellular to periplasm), no gene assigned.
- Citrulline [extracellular] <-> Citrulline [cytosol]. TRANS-RXN-227.cm, no gene assigned.
- Mn2+ [extracellular] + H2O [extracellular] + ATP [cytosol] <-> Mn2+ [cytosol] + ADP [cytosol] + Phosphate [cytosol] + H+ [cytosol]. Abc-Type Manganese Permease Complex (EC 3.6.3.35, 3.A.1.15.-, 7.2.2.c), no gene assigned.
- 2 L-Serine [extracellular] + 2 H+ [extracellular] <-> 2 L-Serine [cytosol] + 2 H+ [cytosol]. Cotransport of L-serine and H+, no gene assigned.
- 2 Glycine [extracellular] + 2 H+ [extracellular] <-> 2 Glycine [cytosol] + 2 H+ [cytosol]. Cotransport of L-glycine and H+, no gene assigned.
- L-Arginine [extracellular] + L-Glutamine [extracellular] <-> L-Arginine [cytosol] + L-Glutamine [cytosol]. sodium independent glutamine/arginine exchange, no gene assigned.
- L-Glutamate [extracellular] + L-Aspartate [extracellular] <-> L-Glutamate [cytosol] + L-Aspartate [cytosol]. Aspartate-glutamate transporter, no gene assigned.
- L-Lysine [extracellular] <-> L-Lysine [cytosol]. L-lysine transport via diffusion (extracellular to periplasm), no gene assigned.
- L-Isoleucine [extracellular] + Na+ [extracellular] <-> L-Isoleucine [cytosol] + Na+ [cytosol]. L-Isoleucine Transport In Via Sodium Symport, no gene assigned.

Subsystem: Transport